Lactobacillus delbrueckii subsp. bulgaricus CNCM I-1632 (Tjmoutinho/Lactobacillus): Glycine, serine and threonine metabolism
Organism: Lactobacillus delbrueckii subsp. bulgaricus
17 reactions and 19 genes.
The model file names no subsystems; reactions are grouped by the subsystem or pathway that their identifiers have in BiGG, VMH, KEGG or MetaCyc, so a group may be only a fragment of its pathway.

reaction | equation | compartment | EC | gene rule | PMID
rxn00337_c: ATP:L-aspartate 4-phosphotransferase | ATP + L-Aspartate ⇌ ADP + 4-Phospho-L-aspartate | cytosol | 2.7.2.4 | 1042399_._3_._peg_._226 | -
rxn01643_c: L-Aspartate-4-semialdehyde:NADP+ oxidoreductase (phosphorylating) | NADPH + H+ + 4-Phospho-L-aspartate → NADP + Phosphate + L-Aspartate4-semialdehyde | cytosol | 1.2.1.11 | 1042399_._3_._peg_._227 or 1042399_._3_._peg_._227 | -
rxn01301_c: L-Homoserine:NAD+ oxidoreductase | NAD + L-Homoserine ⇌ NADH + H+ + L-Aspartate4-semialdehyde | cytosol | 1.1.1.3 | 1042399_._3_._peg_._225 or 1042399_._3_._peg_._225 | -
rxn01302_c: L-Homoserine:NADP+ oxidoreductase | NADP + L-Homoserine ⇌ NADPH + H+ + L-Aspartate4-semialdehyde | cytosol | 1.1.1.3 | 1042399_._3_._peg_._225 or 1042399_._3_._peg_._225 | -
rxn01102_c: ATP:(R)-glycerate 3-phosphotransferase | ATP + Glycerate ⇌ ADP + H+ + 3-Phosphoglycerate | cytosol | 2.7.1.31 | 1042399_._3_._peg_._785 or 1042399_._3_._peg_._1818 | -
rxn01101_c: 3-Phospho-D-glycerate:NAD+ 2-oxidoreductase | NAD + 3-Phosphoglycerate ⇌ NADH + H+ + 3-Phosphonooxypyruvate | cytosol | 1.1.1.95 | 1042399_._3_._peg_._12 or 1042399_._3_._peg_._13 or 1042399_._3_._peg_._776 | -
rxn02914_c: 3-Phosphoserine:2-oxoglutarate aminotransferase | 2-Oxoglutarate + phosphoserine ⇌ L-Glutamate + 3-Phosphonooxypyruvate | cytosol | 2.6.1.52 | 1042399_._3_._peg_._777 | -
rxn01013_c: D-Glycerate:NADP+ 2-oxidoreductase | NADP + Glycerate ⇌ NADPH + H+ + Hydroxypyruvate | cytosol | 1.1.1.79, 1.1.1.81 | 1042399_._3_._peg_._806 or 1042399_._3_._peg_._806 | -
rxn01011_c: D-Glycerate:NAD+ 2-oxidoreductase | NAD + Glycerate ⇌ NADH + H+ + Hydroxypyruvate | cytosol | 1.1.1.26, 1.1.1.29, 1.1.1.81 | 1042399_._3_._peg_._806 or 1042399_._3_._peg_._806 or 1042399_._3_._peg_._806 | -
rxn01300_c: ATP:L-homoserine O-phosphotransferase | ATP + L-Homoserine ⇌ ADP + H+ + O-Phospho-L-homoserine | cytosol | 2.7.1.39 | 1042399_._3_._peg_._1706 | -
rxn01069_c: O-phospho-L-homoserine phosphate-lyase (adding water;L-threonine-forming) | H2O + O-Phospho-L-homoserine → Phosphate + L-Threonine | cytosol | 4.2.3.1, 4.2.99.2 | 1042399_._3_._peg_._1705 | -
rxn12191_c: rxn12191 | NADP + Choline ⇌ NADPH + H+ + Betaine aldehyde | cytosol | 1.1.1.-, 1.1.1.1 | 1042399_._3_._peg_._1717 or 1042399_._3_._peg_._899 or 1042399_._3_._peg_._900 or 1042399_._3_._peg_._901 | -
rxn10770_c: choline dehydrogenase | NAD + Choline ⇌ NADH + H+ + Betaine aldehyde | cytosol | 1.1.1.1 | 1042399_._3_._peg_._1717 or 1042399_._3_._peg_._899 or 1042399_._3_._peg_._900 or 1042399_._3_._peg_._901 | -
rxn05909_c: L-serine hydro-lyase (adding hydrogen sulfide, L-cysteine-forming) | L-Serine + H+ + H2S ⇌ H2O + L-Cysteine | cytosol | 4.2.1.22 | 1042399_._3_._peg_._247 | -
rxn06600_c: S-aminomethyldihydrolipoylprotein:(6S)-tetrahydrofolate aminomethyltransferase (ammonia-forming) | Tetrahydrofolate + S-Aminomethyldihydrolipoylprotein → NH3 + 5-10-Methylenetetrahydrofolate + Dihydrolipolprotein | cytosol | 2.1.2.10 | 1042399_._3_._peg_._148 | -
rxn00742_c: L-cystathionine cysteine-lyase (deaminating; 2-oxobutanoate-forming) | H2O + Cystathionine → NH3 + L-Cysteine + 2-Oxobutyrate | cytosol | 4.4.1.1 | 1042399_._3_._peg_._246 | -
rxn00270_c: S-Adenosyl-L-methionine:glycine N-methyltransferase | S-Adenosyl-homocysteine + H+ + Sarcosine → S-Adenosyl-L-methionine + Glycine | cytosol | 2.1.1.156, 2.1.1.162, 2.1.1.20 | - | -